Cardiolipin Biosynthesis CL(15:0/i-15:0/18:0/18:0) (SMP0222896)

Organism: Homo sapiens
Category: Metabolite Pathway / Metabolic

Description
Cardiolipin (CL) is an important component of the inner mitochondrial membrane where it constitutes about 20% of the total lipid composition. It is essential for the optimal function of numerous enzymes that are involved in mitochondrial energy metabolism (Wikipedia). Cardiolipin biosynthesis occurs mainly in the mitochondria, but there also exists an alternative synthesis route for CDP-diacylglycerol that takes place in the endoplasmic reticulum. This second route may supplement this pathway. All membrane-localized enzymes are coloured dark green in the image. First, dihydroxyacetone phosphate (or glycerone phosphate) from glycolysis is used by the cytosolic enzyme glycerol-3-phosphate dehydrogenase [NAD(+)] to synthesize sn-glycerol 3-phosphate. Second, the mitochondrial outer membrane enzyme glycerol-3-phosphate acyltransferase esterifies an acyl-group to the sn-1 position of sn-glycerol 3-phosphate to form 1-acyl-sn-glycerol 3-phosphate (lysophosphatidic acid or LPA). Third, the enzyme 1-acyl-sn-glycerol-3-phosphate acyltransferase converts LPA into phosphatidic acid (PA or 1,2-diacyl-sn-glycerol 3-phosphate) by esterifying an acyl-group to the sn-2 position of the glycerol backbone. PA is then transferred to the inner mitochondrial membrane to continue cardiolipin synthesis. Fourth, magnesium-dependent phosphatidate cytidylyltransferase catalyzes the conversion of PA into CDP-diacylglycerol. Fifth, CDP-diacylglycerol--glycerol-3-phosphate 3-phosphatidyltransferase synthesizes phosphatidylglycerophosphate (PGP). Sixth, phosphatidylglycerophosphatase and protein-tyrosine phosphatase dephosphorylates PGP to form phosphatidylglycerol (PG). Last, cardiolipin synthase catalyzes the synthesis of cardiolipin by transferring a phosphatidyl group from a second CDP-diacylglycerol to PG. It requires a divalent metal cation cofactor.

Proteins
Glycerol-3-phosphate dehydrogenase [NAD(+)], cytoplasmic (GPD1, P21695); 1-Acyl-sn-glycerol-3-phosphate acyltransferase epsilon (AGPAT5, Q9NUQ2); Phosphatidate cytidylyltransferase 2 (CDS2, O95674); CDP-diacylglycerol--glycerol-3-phosphate 3-phosphatidyltransferase, mitochondrial (PGS1, Q32NB8); Phosphatidylglycerophosphatase and protein-tyrosine phosphatase 1 (PTPMT1, Q8WUK0); Cardiolipin synthase (CRLS1, Q9UJA2); Glycerol-3-phosphate acyltransferase

Genes in the diagram
GPAM

Metabolites
CDP-DG(15:0/15:0); Coenzyme A; Cytidine monophosphate; Cytidine triphosphate; Dihydroxyacetone phosphate; Glycerol 3-phosphate; Hydrogen Ion; LysoPA(15:0/0:0); NAD; NADH; Oleoyl-CoA; PA(15:0/15:0); PG(16:0/16:0); PGP(15:0/15:0); Phosphate; Pyrophosphate; Tetradecanoyl-CoA ; Water

Reactions among these elements
1. Dihydroxyacetone phosphate + NADH => Glycerol 3-phosphate + NAD; catalyst: Glycerol-3-phosphate dehydrogenase [NAD(+)], cytoplasmic (GPD1)
2. CDP-DG(15:0/15:0) + Glycerol 3-phosphate => PGP(15:0/15:0) + Cytidine monophosphate; catalyst: CDP-diacylglycerol--glycerol-3-phosphate 3-phosphatidyltransferase, mitochondrial

References
PMID 16678169, PMID 21173190, PMID 22409430, PMID 18238778, PMID 16460752, PMID 24549054, PMID 7772607, PMID 14702039, PMID 17974005